Transport in an organism or community that the file does not name
Subsystem of gapfilled_cpd11416_c0 (C-CoMP-STC/GEM-mit1002), a genome-scale metabolic model of an organism or community that the file does not name. It holds 76 reactions and 88 genes.
The model file names no subsystems; reactions are grouped by the subsystem or pathway that their identifiers have in BiGG, VMH, KEGG or MetaCyc, so a group may be only a fragment of its pathway.

1. Transport of dicarboxylates, extracellular, EC 2.A.56.-.-
   H+ [extracellular] + Fumarate [extracellular] ⇌ H+ [cytosol] + Fumarate [cytosol]
   Genes: 2342

2. hydrogenase (ubiquinone-8: 2 protons) (periplasm), EC 1.18.99.1
   2 H+ [cytosol] + H2 [cytosol] + Ubiquinone-8 [cytosol] → 2 H+ [extracellular] + Ubiquinol-8 [cytosol]
   Genes: 3728 or 3503

3. Transport of succinate, extracellular, EC 2.A.56.-.-
   Succinate [extracellular] + H+ [extracellular] ⇌ Succinate [cytosol] + H+ [cytosol]
   Genes: 2342

4. Lead (Pb+2) ABC transporter
   H2O [cytosol] + ATP [cytosol] + Pb [cytosol] → ADP [cytosol] + Phosphate [cytosol] + H+ [cytosol] + Pb [extracellular]
   Genes: 275 or 318

5. phosphate ABC transporter permease protein
   PPi [cytosol] + H+ [cytosol] → PPi [extracellular] + H+ [extracellular]
   Genes: 856

6. Na+/Proline-L symporter
   L-Proline [extracellular] + Na+ [extracellular] ⇌ L-Proline [cytosol] + Na+ [cytosol]
   Genes: 1236 or 1805

7. Cadmium-translocating P-type ATPase, EC 3.6.3.3, 3.6.3.46, 3.A.3.-.-
   H2O [cytosol] + ATP [cytosol] + Cd2+ [cytosol] → ADP [cytosol] + Phosphate [cytosol] + H+ [cytosol] + Cd2+ [extracellular]
   Genes: 275 or 318

8. cadminum transport out via antiport
   H+ [extracellular] + K+ [extracellular] + Cd2+ [cytosol] ⇌ H+ [cytosol] + K+ [cytosol] + Cd2+ [extracellular]
   Genes: 1975 or 290 or 3714 or 1974

9. Cob(1)alamin transport via ABC system (periplasm), EC 3.6.3.33
   H2O [cytosol] + ATP [cytosol] + Cbl [extracellular] → ADP [cytosol] + Phosphate [cytosol] + H+ [cytosol] + Cbl [cytosol]
   Genes: 3039 or 1341

10. INSt2r
   H+ [extracellular] + Inosine [extracellular] ⇌ H+ [cytosol] + Inosine [cytosol]
   Genes: 1195

11. Na+/glutamate symport
   L-Glutamate [extracellular] + Na+ [extracellular] ⇌ L-Glutamate [cytosol] + Na+ [cytosol]
   Genes: 1479

12. GLUt2
   L-Glutamate [extracellular] + H+ [extracellular] ⇌ L-Glutamate [cytosol] + H+ [cytosol]
   Genes: 1479 or 1634

13. Transport of cytidine, extracellular
   H+ [extracellular] + Cytidine [extracellular] ⇌ H+ [cytosol] + Cytidine [cytosol]
   Genes: 1195

14. calcium transport in/out via proton antiporter, EC 2.A.19.-.-
   Ca2+ [cytosol] + H+ [extracellular] ⇌ Ca2+ [extracellular] + H+ [cytosol]
   Genes: 1329 or 813

15. NAD(P) transhydrogenase (periplasm), EC 1.6.1.1
   NADH [cytosol] + NADP [cytosol] + 2 H+ [extracellular] ⇌ NAD [cytosol] + NADPH [cytosol] + 2 H+ [cytosol]
   Genes: 3260 or 3788 or 3786 or 3787

16. Transport of thymidine, extracellular
   H+ [extracellular] + Thymidine [extracellular] ⇌ H+ [cytosol] + Thymidine [cytosol]
   Genes: 1195

17. transport of (r)-3-hydroxybutanoate [extraorganism-cytosol](passive)
   (R)-3-Hydroxybutanoate [extracellular] ⇌ (R)-3-Hydroxybutanoate [cytosol]
   Genes: 1398

18. Ammonia transport via diffusion
   NH3 [extracellular] ⇌ NH3 [cytosol]
   Genes: 400 or 1749

19. nickel transport via ABC system, EC 3.6.3.24, 7.2.2.i
   H2O [cytosol] + ATP [cytosol] + Ni2+ [extracellular] → ADP [cytosol] + Phosphate [cytosol] + H+ [cytosol] + Ni2+ [cytosol]
   Genes: 2834 or 2836

20. potassium irreversible transport via proton symporter, EC 2.A.37.-.-
   H+ [extracellular] + K+ [extracellular] ⇌ H+ [cytosol] + K+ [cytosol]
   Genes: 16 or 15

21. phosphate-transporting ATPase, EC 3.6.3.27, 3.A.1.7.-, 7.3.2.1
   H2O [cytosol] + ATP [cytosol] + Phosphate [extracellular] → ADP [cytosol] + 2 Phosphate [cytosol] + H+ [cytosol]
   Genes: 732 or 852 or 854 or 1729 or 853

22. cytochrome oxidase bo3 (ubiquinol-8: 2.5 protons)
   0.5 O2 [cytosol] + 2.5 H+ [cytosol] + Ubiquinol-8 [cytosol] → H2O [cytosol] + 2.5 H+ [extracellular] + Ubiquinone-8 [cytosol]
   Genes: 1865 or 3805 or 3808 or (794 and 795) or 3806 or 3807 or ((3727 or 3504) and (3728 or 3503))

23. Transport of deoxyadenosine, extracellular
   H+ [extracellular] + Deoxyadenosine [extracellular] ⇌ H+ [cytosol] + Deoxyadenosine [cytosol]
   Genes: 1195

24. Uridine permease
   H+ [extracellular] + Uridine [extracellular] ⇌ H+ [cytosol] + Uridine [cytosol]
   Genes: 1195

25. Hexadecanoate transport via proton symport
   H+ [extracellular] + Palmitate [extracellular] ⇌ H+ [cytosol] + Palmitate [cytosol]
   Genes: 3769

26. Transport of deoxycytidine, extracellular
   H+ [extracellular] + Deoxycytidine [extracellular] ⇌ H+ [cytosol] + Deoxycytidine [cytosol]
   Genes: 3387

27. L-carnitine outward transport (H+ antiport)
   H+ [extracellular] + Carnitine [extracellular] ⇌ H+ [cytosol] + Carnitine [cytosol]
   Genes: 73

28. D-xylose transport in via proton symport
   H+ [extracellular] + Xylose [extracellular] ⇌ H+ [cytosol] + Xylose [cytosol]
   Genes: 3723

29. Aspartate-H+ symport
   L-Aspartate [extracellular] + H+ [extracellular] ⇌ L-Aspartate [cytosol] + H+ [cytosol]
   Genes: 1479 or 1634

30. L-alanine transport in via proton symport
   L-Alanine [extracellular] + H+ [extracellular] ⇌ L-Alanine [cytosol] + H+ [cytosol]
   Genes: 1441

31. Alanine-Sodium symporter
   L-Alanine [extracellular] + Na+ [extracellular] ⇌ L-Alanine [cytosol] + Na+ [cytosol]
   Genes: 1441

32. Xanthine ion-coupled transport, EC 2.A.40.-.-
   H+ [extracellular] + XAN [extracellular] ⇌ H+ [cytosol] + XAN [cytosol]
   Genes: 1524

33. allantoin transport in via proton symport
   H+ [extracellular] + Allantoin [extracellular] ⇌ H+ [cytosol] + Allantoin [cytosol]
   Genes: 3348

34. Heme transport via ABC system
   H2O [cytosol] + ATP [cytosol] + Heme [extracellular] → ADP [cytosol] + Phosphate [cytosol] + Heme [cytosol] + H+ [cytosol]
   Genes: 939 or 937 or 938 or 936

35. D-alanine transport via proton symport, EC 2.A.3.1.-
   H+ [extracellular] + D-Alanine [extracellular] ⇌ H+ [cytosol] + D-Alanine [cytosol]
   Genes: 1441

36. D-galactose transport in via proton symport
   H+ [extracellular] + Galactose [extracellular] ⇌ H+ [cytosol] + Galactose [cytosol]
   Genes: 3049

37. cytosine transport in via proton symport
   H+ [extracellular] + Cytosine [extracellular] ⇌ H+ [cytosol] + Cytosine [cytosol]
   Genes: 3348

38. glycine transport in via sodium symport (periplasm)
   Glycine [extracellular] + Na+ [extracellular] ⇌ Glycine [cytosol] + Na+ [cytosol]
   Genes: 2309

39. Thiamine transporter
   H+ [extracellular] + Thiamin [extracellular] ⇌ H+ [cytosol] + Thiamin [cytosol]
   Genes: 3348

40. acetoacetate transport via proton symport
   H+ [extracellular] + Acetoacetate [extracellular] ⇌ H+ [cytosol] + Acetoacetate [cytosol]
   Genes: 2470

41. Butyrate transport via proton symport, reversible
   H+ [extracellular] + Butyrate [extracellular] ⇌ H+ [cytosol] + Butyrate [cytosol]
   Genes: 2470

42. L-lactate reversible transport via proton symport
   H+ [extracellular] + L-Lactate [extracellular] ⇌ H+ [cytosol] + L-Lactate [cytosol]
   Genes: 2583

43. Inorganic phosphate transporter, EC 2.A.20.-.-
   Phosphate [cytosol] + H+ [cytosol] → Phosphate [extracellular] + H+ [extracellular]
   Genes: 856

44. ZN2t4
   Zn2+ [cytosol] + H+ [extracellular] + K+ [extracellular] ⇌ Zn2+ [extracellular] + H+ [cytosol] + K+ [cytosol]
   Genes: 1975 or 290 or 3714 or 1974

45. sulfate-transporting ATPase, EC 3.6.3.25
   H2O [cytosol] + ATP [cytosol] + Sulfate [extracellular] → ADP [cytosol] + Phosphate [cytosol] + Sulfate [cytosol] + H+ [cytosol]
   Genes: 1842

46. sulfate transport in via proton symport, EC 2.A.53.-.-
   Sulfate [extracellular] + H+ [extracellular] ⇌ Sulfate [cytosol] + H+ [cytosol]
   Genes: 678

47. Proton sodium antiport
   H+ [cytosol] + Na+ [extracellular] ⇌ H+ [extracellular] + Na+ [cytosol]
   Genes: 3048 or 2494 or ((72 or 3718 or 1947) and 522) or 522 or 504 or 1329 or 813 or 379

48. Nitrate reductase (Menaquinol-8) (periplasm)
   2 H+ [cytosol] + Nitrate [cytosol] + Menaquinol 8 [cytosol] ⇌ H2O [cytosol] + 2 H+ [extracellular] + Nitrite [cytosol] + Menaquinone 8 [cytosol]
   Genes: 681 or 679

49. Nitrate reductase cytochrome-c type (2 protons translocated)
   3 H+ [extracellular] + Nitrate [cytosol] + Cytochrome-C-red [cytosol] ⇌ H2O [cytosol] + Nitrite [cytosol] + Cytochrome-C-ox [cytosol]
   Genes: 680 or 681 or 679

50. Glycine betaine transport via proton symport, reversible, EC 2.A.1.6.-
   H+ [extracellular] + BET [extracellular] ⇌ H+ [cytosol] + BET [cytosol]
   Genes: 73

51. Tetradecanoate transport via proton symport
   H+ [extracellular] + Myristic acid [extracellular] ⇌ H+ [cytosol] + Myristic acid [cytosol]
   Genes: 3769

52. manganese transport in via proton symport, EC 2.A.55.-.-
   Mn2+ [extracellular] + H+ [extracellular] → Mn2+ [cytosol] + H+ [cytosol]
   Genes: 3070

53. Guanosine ion-coupled transport
   H+ [extracellular] + Guanosine [extracellular] ⇌ H+ [cytosol] + Guanosine [cytosol]
   Genes: 1195

54. Nitrate reductase (Ubiquinol-8) (periplasm), EC 1.7.99.4
   2 H+ [cytosol] + Nitrate [cytosol] + Ubiquinol-8 [cytosol] → H2O [cytosol] + 2 H+ [extracellular] + Nitrite [cytosol] + Ubiquinone-8 [cytosol]
   Genes: 681

55. Mercury (Hg+2) ABC transporter (periplasm)
   H2O [cytosol] + ATP [cytosol] + Hg2+ [cytosol] → ADP [cytosol] + Phosphate [cytosol] + H+ [cytosol] + Hg2+ [extracellular]
   Genes: 275 or 318

56. D-glucose transport via PEP:Pyr PTS
   D-Glucose [extracellular] + Phosphoenolpyruvate [cytosol] ⇌ Pyruvate [cytosol] + D-glucose-6-phosphate [cytosol]
   Genes: 803

57. phosphate transport in/out via three Na+ symporter, EC 2.A.58.-.-
   Phosphate [extracellular] + 3 Na+ [extracellular] ⇌ Phosphate [cytosol] + 3 Na+ [cytosol]
   Genes: 3406 or 3165

58. cytochrome oxidase bd (menaquinol-8: 2 protons) (periplasm)
   0.5 O2 [cytosol] + 2 H+ [cytosol] + Menaquinol 8 [cytosol] → H2O [cytosol] + 2 H+ [extracellular] + Menaquinone 8 [cytosol]
   Genes: 3728 or 3503 or 795 or 3808 or 3806 or 794 or 3727 or 3504 or 1865 or 3805 or 3807

59. cytochrome-c oxidase (H+/e- = 2), EC 1.9.3.1
   0.5 O2 [cytosol] + 6 H+ [cytosol] + 2 Cytochrome c2+ [cytosol] → H2O [cytosol] + 4 H+ [extracellular] + 2 Cytochrome c3+ [cytosol]
   Genes: (4028 or 3913) and (4027 or 3914) and (3911 or 4028)

60. Vitamin ABC transport
   H2O [cytosol] + ATP [cytosol] + Vitamin B12 [extracellular] → ADP [cytosol] + Phosphate [cytosol] + H+ [cytosol] + Vitamin B12 [cytosol]
   Genes: 3039 or 1341

61. choline transport via proton symport (periplasm)
   H+ [extracellular] + Choline [extracellular] ⇌ H+ [cytosol] + Choline [cytosol]
   Genes: 73 or 3219

62. Uracil permease, EC 2.A.40.-.-
   H+ [extracellular] + Uracil [extracellular] ⇌ H+ [cytosol] + Uracil [cytosol]
   Genes: 3348

63. Octadecanoate transport via proton symport
   H+ [extracellular] + ocdca [extracellular] ⇌ H+ [cytosol] + ocdca [cytosol]
   Genes: 3769

64. Potassium uptake, EC 1.A.1.-.-
   K+ [extracellular] ⇌ K+ [cytosol]
   Genes: 1534 or 3234 or 2407 or 1692 or 3632

65. adenine transport in via proton symport
   H+ [extracellular] + Adenine [extracellular] ⇌ H+ [cytosol] + Adenine [cytosol]
   Genes: 1195

66. Adenosylcobalamin transport via ABC system (periplasm), EC 3.6.3.33
   H2O [cytosol] + ATP [cytosol] + Calomide [extracellular] → ADP [cytosol] + Phosphate [cytosol] + H+ [cytosol] + Calomide [cytosol]
   Genes: 1341 or 3039

67. H2Ot5
   H2O [cytosol] → H2O [extracellular]

68. Mg2+-importing ATPase, EC 3.6.3.2, 7.2.2.m
   H2O [cytosol] + ATP [cytosol] + Mg [extracellular] → ADP [cytosol] + Phosphate [cytosol] + H+ [cytosol] + Mg [cytosol]

69. ATP phosphohydrolase (ferric-ion-transporting), EC 3.6.3.30, 7.2.2.e
   H2O [cytosol] + ATP [cytosol] + fe3 [extracellular] → ADP [cytosol] + Phosphate [cytosol] + H+ [cytosol] + fe3 [cytosol]

70. O2 transport via diffusion
   O2 [extracellular] ⇌ O2 [cytosol]

71. Methanol diffusion
   Methanol [extracellular] ⇌ Methanol [cytosol]

72. CO2 transporter via diffusion
   CO2 [extracellular] ⇌ CO2 [cytosol]

73. cobalt (Co+2) transport via diffusion (extracellular to periplasm)
   Co2+ [extracellular] → Co2+ [cytosol]

74. Chloride/proton antiport
   H+ [cytosol] + 2 Cl- [extracellular] → H+ [extracellular] + 2 Cl- [cytosol]

75. Copper transport via ABC system
   H2O [cytosol] + ATP [cytosol] + Cu2+ [extracellular] → ADP [cytosol] + Phosphate [cytosol] + Cu2+ [cytosol] + H+ [cytosol]
   Genes: 2054 or 275 or 318

76. Copper-transporting ATPase, EC 3.6.3.-, 3.6.3.4, 3.A.3.-.-
   H2O [cytosol] + ATP [cytosol] + Cu2+ [cytosol] → ADP [cytosol] + Phosphate [cytosol] + Cu2+ [extracellular] + H+ [cytosol]
   Genes: 2054 or 275 or 318

Genes: 2342, 3728, 3503, 275, 318, 856, 1236, 1805, 3039, 1341, 1195, 1479, 1329, 813, 2054, 3260, 3788, 3786, 3787, 1398, 400, 1749, 2834, 2836, 16, 15, 732, 852, 854, 1729, 853, 1865, 3805, 3808, 794, 795, 3806, 3807, 3727, 3504, 3769, 3387, 73, 3723, 1634, 1441, 1524, 3348, 939, 937, 938, 936, 3049, 2309, 2470, 2583, 1975, 290, 3714, 1974, 1842, 3048, 2494, 72, 3718, 1947, 522, 504, 379, 681, 679, 3070, 803, 3406, 3165, 678, 4028, 3913, 4027, 3914, 3911, 3219, 1534, 3234, 2407, 1692, 3632, 680